N_pharaonis_iOG654 (ankueken/SCC): Terpenoid backbone biosynthesis
Organism: an organism or community that the file does not name
19 reactions and 6 genes.
The model file names no subsystems; reactions are grouped by the subsystem or pathway that their identifiers have in BiGG, VMH, KEGG or MetaCyc, so a group may be only a fragment of its pathway.

1. Dimethylallyl-diphosphate:isopentenyl-diphosphate_k1
   Dimethylallyl diphosphate + Isopentenyl diphosphate + Enzyme_GPR_401 → Enzyme_GPR_401_complex
   Genes: Empty_grRule_46

2. Dimethylallyl-diphosphate:isopentenyl-diphosphate_k1
   Enzyme_GPR_401_complex → Dimethylallyl diphosphate + Isopentenyl diphosphate + Enzyme_GPR_401
   Genes: Empty_grRule_46

3. trans,trans-Farnesyl-diphosphate:isopentenyl-diphosphate_k1
   Isopentenyl diphosphate + trans,trans-Farnesyl diphosphate + Enzyme_GPR_150 → Enzyme_GPR_150_complex
   Genes: Empty_grRule_233

4. trans,trans-Farnesyl-diphosphate:isopentenyl-diphosphate_k1
   Enzyme_GPR_150_complex → Isopentenyl diphosphate + trans,trans-Farnesyl diphosphate + Enzyme_GPR_150
   Genes: Empty_grRule_233

5. Geranyl-diphosphate:isopentenyl-diphosphate geranyltrans-transferase_k1
   Isopentenyl diphosphate + Geranyl diphosphate + Enzyme_GPR_207 → Enzyme_GPR_207_complex
   Genes: Empty_grRule_285

6. Geranyl-diphosphate:isopentenyl-diphosphate geranyltrans-transferase_k1
   Enzyme_GPR_207_complex → Isopentenyl diphosphate + Geranyl diphosphate + Enzyme_GPR_207
   Genes: Empty_grRule_285

7. Isopentenyl-diphosphate delta3-delta2-isomerase_k1
   Isopentenyl diphosphate + Enzyme_GPR_509 → Enzyme_GPR_509_complex
   Genes: Empty_grRule_557

8. Isopentenyl-diphosphate delta3-delta2-isomerase_k1
   Enzyme_GPR_509_complex → Isopentenyl diphosphate + Enzyme_GPR_509
   Genes: Empty_grRule_557

9. Isopentenyl-diphosphate delta3-delta2-isomerase_k2
   Dimethylallyl diphosphate + Enzyme_GPR_509 → Enzyme_GPR_509_complex
   Genes: Empty_grRule_557

10. Isopentenyl-diphosphate delta3-delta2-isomerase_k2
   Enzyme_GPR_509_complex → Dimethylallyl diphosphate + Enzyme_GPR_509
   Genes: Empty_grRule_557

11. Geranyl-diphosphate:isopentenyl-diphosphate geranyltrans-transferase_k2
   Enzyme_GPR_207_complex → Pyrophosphate + trans,trans-Farnesyl diphosphate + H+ + Enzyme_GPR_207
   Genes: Empty_grRule_285

12. trans,trans-Farnesyl-diphosphate:isopentenyl-diphosphate_k2
   Enzyme_GPR_150_complex → Pyrophosphate + Geranylgeranyl diphosphate + H+ + Enzyme_GPR_150
   Genes: Empty_grRule_233

13. Dimethylallyl-diphosphate:isopentenyl-diphosphate_k2
   Enzyme_GPR_401_complex → Pyrophosphate + Geranyl diphosphate + H+ + Enzyme_GPR_401
   Genes: Empty_grRule_46

14. (R)-Mevalonate:NADP+ oxidoreductase (CoA acylating)_k1
   2 NADPH + (S)-3-Hydroxy-3-methylglutaryl-CoA + 2 H+ + Enzyme_GPR_206 → Enzyme_GPR_206_complex
   Genes: Empty_grRule_284

15. (R)-Mevalonate:NADP+ oxidoreductase (CoA acylating)_k1
   Enzyme_GPR_206_complex → 2 NADPH + (S)-3-Hydroxy-3-methylglutaryl-CoA + 2 H+ + Enzyme_GPR_206
   Genes: Empty_grRule_284

16. (R)-Mevalonate:NADP+ oxidoreductase (CoA acylating)_k2
   Enzyme_GPR_206_complex → CoA + (R)-Mevalonate + 2 NADP+ + Enzyme_GPR_206
   Genes: Empty_grRule_284

17. ATP:(R)-mevalonate 5-phosphotransferase_k1
   (R)-Mevalonate + ATP + Enzyme_GPR_283 → Enzyme_GPR_283_complex
   Genes: Empty_grRule_353

18. ATP:(R)-mevalonate 5-phosphotransferase_k1
   Enzyme_GPR_283_complex → (R)-Mevalonate + ATP + Enzyme_GPR_283
   Genes: Empty_grRule_353

19. ATP:(R)-mevalonate 5-phosphotransferase_k2
   Enzyme_GPR_283_complex → ADP + (R)-5-Phosphomevalonate + H+ + Enzyme_GPR_283
   Genes: Empty_grRule_353

Genes: Empty_grRule_46, Empty_grRule_233, Empty_grRule_284, Empty_grRule_285, Empty_grRule_353, Empty_grRule_557